Glycerolipid metabolism in Parabacteroides goldsteinii
Subsystem of 328812.163 (emmamglass/ProbioticsAndWomensHealth), a genome-scale metabolic model of Parabacteroides goldsteinii. It holds 8 reactions and 18 genes.
The model file names no subsystems; reactions are grouped by the subsystem or pathway that their identifiers have in BiGG, VMH, KEGG or MetaCyc, so a group may be only a fragment of its pathway.
Identifiers like csha:EG350_11505 are KEGG genes, often of other species, which seem to stand in for this genome's matching genes.

1. Digalactosyl-diacylglycerol galactohydrolase (rxn15469_c), EC 3.2.1.22
   2,3-Di-O-acyl-1-O-(6-O-alpha-D-galactosyl-beta-D-galactosyl)-D- glycerol + H2O <=> MGDG + alpha-D-Galactose  (cytosol)
   Genes: csha:EG350_11505 or bdo:EL88_23020 or pro:HMPREF0669_00808 or bdo:EL88_22985 or dori:FH5T_07695 or bun:Bun01g_02210

2. Phosphatidylglycerol:Membrane-Derived-Oligosaccharide-D-Glucose Glycerophosphotransferase (rxn06850_c), EC 2.7.8.20
   Phosphatidylglycerol + Diglucosyl-diacylglycerol <=> Glycerophosphoglycoglycerolipid + 1,2-Diacyl-sn-glycerol  (cytosol)
   Genes: tfo:BFO_2021 or ppsc:EHS13_18535

3. UDPglucose:1,2-diacylglycerol 3-D-glucosyltransferase (rxn06219_c), EC 2.4.1.157, 2.4.1.336
   UDP-glucose + 1,2-Diacyl-sn-glycerol <=> Glcbeta1->3acyl2Gro + UDP  (cytosol)
   Genes: sli:Slin_3861 or ocy:OSSY52_22400 or mpz:Marpi_0366 or cyc:PCC7424_4425

4. ATP:1,2-diacylglycerol 3-phosphotransferase (rxn06139_c), EC 2.7.1.107
   ATP + 1,2-Diacyl-sn-glycerol <=> 1,2-diacyl-sn-glycerol 3-phosphate + ADP + H+  (cytosol)
   Genes: parc:CI960_14875 or parc:CI960_14480

5. 1,2-Diacyl-sn-glycerol 3-phosphate phosphohydrolase (rxn06138_c), EC 3.1.3.4, 3.1.3.81
   H2O + 1,2-diacyl-sn-glycerol 3-phosphate <=> Phosphate + 1,2-Diacyl-sn-glycerol  (cytosol)
   Genes: hax:BALOs_0992

6. Monoacylglycerol Acylhydrolase (rxn15667_c), EC 3.1.1.23, 3.1.1.79
   Glyceride + H2O <=> Carboxylic acid + H+ + Glycerol  (cytosol)
   Genes: bue:BRPE67_ACDS20380

7. ATP:glycerol 3-phosphotransferase (rxn00615_c), EC 2.7.1.30
   ATP + Glycerol <=> ADP + H+ + Glycerol-3-phosphate  (cytosol)
   Genes: pdi:BDI_1816

8. Sn-Glycerol-3-Phosphate Phosphohydrolase (rxn00610_c), EC 3.1.3.21
   Glycerol-3-phosphate + H2O => Glycerol + Phosphate  (cytosol)
   Genes: jte:ASJ30_01335